RM11 (cdanielmachado/yeast_36_strains): Transport, Peroxisomal
Organism: Saccharomyces cerevisiae S288C
43 reactions and 4 genes.
The model file names no subsystems; reactions are grouped by the subsystem or pathway that their identifiers have in BiGG, VMH, KEGG or MetaCyc, so a group may be only a fragment of its pathway.

- 3-(4-Hydroxyphenyl)pyruvate [cytosol] + H+ [cytosol] <=> 3-(4-Hydroxyphenyl)pyruvate [peroxisome/glyoxysome] + H+ [peroxisome/glyoxysome]. 3  4 hydroxyphenyl pyruvate peroxisomal transport via proton symport, no gene assigned.
- 4 Hydroxy 2 oxoglutarate [cytosol] <=> 4 Hydroxy 2 oxoglutarate [peroxisome/glyoxysome]. 4 hydroxy 2 oxoglutarate peroxisomal transport via diffusion, no gene assigned.
- O Acetylcarnitine [peroxisome/glyoxysome] => O Acetylcarnitine [cytosol]. Acetylcarnitine transport out of peroxisome, no gene assigned.
- Acetate [cytosol] <=> Acetate [peroxisome/glyoxysome]. Acetate transport  peroxisomal, no gene assigned.
- 2-Oxoglutarate [cytosol] <=> 2-Oxoglutarate [peroxisome/glyoxysome]. AKG transporter  peroxisome, no gene assigned.
- L-Aspartate [cytosol] + L-Glutamate [peroxisome/glyoxysome] <=> L-Aspartate [peroxisome/glyoxysome] + L-Glutamate [cytosol]. Aspartate glutamate peroxisomal shuttle, no gene assigned.
- AMP [peroxisome/glyoxysome] + ATP [cytosol] + H+ [peroxisome/glyoxysome] => AMP [cytosol] + ATP [peroxisome/glyoxysome] + H+ [cytosol]. AMPATP transporter  peroxisomal, encoded by ANT1.
- ADP [peroxisome/glyoxysome] + ATP [cytosol] + H+ [peroxisome/glyoxysome] => ADP [cytosol] + ATP [peroxisome/glyoxysome] + H+ [cytosol]. ADPATP transporter  peroxisomal, encoded by ANT1.
- CO2 [cytosol] <=> CO2 [peroxisome/glyoxysome]. CO2 peroxisomal transport, no gene assigned.
- O Acetylcarnitine [peroxisome/glyoxysome] + L-Carnitine [cytosol] => O Acetylcarnitine [cytosol] + L-Carnitine [peroxisome/glyoxysome]. Carnitine acetylcarnitine carrier  peroxisomal, no gene assigned.
- L-Carnitine [cytosol] => L-Carnitine [peroxisome/glyoxysome]. Carnitine transport into peroxsiome, no gene assigned.
- L-Cystathionine [cytosol] <=> L-Cystathionine [peroxisome/glyoxysome]. Cystathione peroxisomal transport, no gene assigned.
- L erythro 4 Hydroxyglutamate [cytosol] <=> L erythro 4 Hydroxyglutamate [peroxisome/glyoxysome]. L erythro 4 hydroxyglutamate peroxisomal transport via diffusion, no gene assigned.
- Decanoate (n-C10:0) [cytosol] => Decanoate (n-C10:0) [peroxisome/glyoxysome]. Fatty acid peroxisomal transport, no gene assigned.
- Dodecanoate (n-C12:0) [cytosol] => Dodecanoate (n-C12:0) [peroxisome/glyoxysome]. Fatty acid peroxisomal transport, no gene assigned.
- ATP [peroxisome/glyoxysome] + H2O [peroxisome/glyoxysome] + Tetradecanoyl-CoA (n-C14:0CoA) [cytosol] => ADP [peroxisome/glyoxysome] + H+ [peroxisome/glyoxysome] + Phosphate [peroxisome/glyoxysome] + Tetradecanoyl-CoA (n-C14:0CoA) [peroxisome/glyoxysome]. Fatty acid peroxisomal transport via ABC system, encoded by PXA1 and PXA2.
- Tetradecanoate (n-C14:0) [cytosol] => Tetradecanoate (n-C14:0) [peroxisome/glyoxysome]. Fatty acid peroxisomal transport, no gene assigned.
- ATP [peroxisome/glyoxysome] + H2O [peroxisome/glyoxysome] + Tetradecenoyl-CoA (n-C14:1CoA) [cytosol] => ADP [peroxisome/glyoxysome] + H+ [peroxisome/glyoxysome] + Phosphate [peroxisome/glyoxysome] + Tetradecenoyl-CoA (n-C14:1CoA) [peroxisome/glyoxysome]. Fatty acid peroxisomal transport via ABC system, encoded by PXA1 and PXA2.
- Tetradecenoate (n-C14:1) [cytosol] => Tetradecenoate (n-C14:1) [peroxisome/glyoxysome]. Fatty acid peroxisomal transport, no gene assigned.
- ATP [peroxisome/glyoxysome] + H2O [peroxisome/glyoxysome] + Palmitoyl-CoA (n-C16:0CoA) [cytosol] => ADP [peroxisome/glyoxysome] + H+ [peroxisome/glyoxysome] + Phosphate [peroxisome/glyoxysome] + Palmitoyl-CoA (n-C16:0CoA) [peroxisome/glyoxysome]. Fatty acyl CoA peroxisomal transport via ABC system, encoded by PXA1 and PXA2.
- Hexadecanoate (n-C16:0) [cytosol] => Hexadecanoate (n-C16:0) [peroxisome/glyoxysome]. Fatty acid peroxisomal transport, no gene assigned.
- ATP [peroxisome/glyoxysome] + H2O [peroxisome/glyoxysome] + Hexadecenoyl-CoA (n-C16:1CoA) [cytosol] => ADP [peroxisome/glyoxysome] + H+ [peroxisome/glyoxysome] + Hexadecenoyl-CoA (n-C16:1CoA) [peroxisome/glyoxysome] + Phosphate [peroxisome/glyoxysome]. Fatty acyl CoA peroxisomal transport via ABC system, encoded by PXA1 and PXA2.
- Hexadecenoate (n-C16:1) [cytosol] => Hexadecenoate (n-C16:1) [peroxisome/glyoxysome]. Fatty acid peroxisomal transport, no gene assigned.
- ATP [peroxisome/glyoxysome] + H2O [peroxisome/glyoxysome] + Stearoyl-CoA (n-C18:0CoA) [cytosol] => ADP [peroxisome/glyoxysome] + H+ [peroxisome/glyoxysome] + Phosphate [peroxisome/glyoxysome] + Stearoyl-CoA (n-C18:0CoA) [peroxisome/glyoxysome]. Fatty acyl CoA transport via ABC system, encoded by PXA1 and PXA2.
- ATP [peroxisome/glyoxysome] + H2O [peroxisome/glyoxysome] + Octadecenoyl-CoA (n-C18:1CoA) [cytosol] => ADP [peroxisome/glyoxysome] + H+ [peroxisome/glyoxysome] + Octadecenoyl-CoA (n-C18:1CoA) [peroxisome/glyoxysome] + Phosphate [peroxisome/glyoxysome]. Fatty acyl CoA peroxisomal transport via ABC system, encoded by PXA1 and PXA2.
- ATP [peroxisome/glyoxysome] + H2O [peroxisome/glyoxysome] + Octadecynoyl CoA n C182CoA [cytosol] => ADP [peroxisome/glyoxysome] + H+ [peroxisome/glyoxysome] + Octadecynoyl CoA n C182CoA [peroxisome/glyoxysome] + Phosphate [peroxisome/glyoxysome]. Fatty acyl CoA peroxisomal transport via ABC system, encoded by PXA1 and PXA2.
- Tetracosanoate n C240 [cytosol] => Tetracosanoate n C240 [peroxisome/glyoxysome]. Fatty acid peroxisomal transport, encoded by FAT1.
- Hexacosanoate n C260 [cytosol] => Hexacosanoate n C260 [peroxisome/glyoxysome]. Fatty acid peroxisomal transport, encoded by FAT1.
- Octanoate (n-C8:0) [cytosol] => Octanoate (n-C8:0) [peroxisome/glyoxysome]. Fatty acid peroxisomal transport, no gene assigned.
- Glyoxylate [cytosol] <=> Glyoxylate [peroxisome/glyoxysome]. Glyoxylate transport  peroxisomal, no gene assigned.
- H2O [cytosol] <=> H2O [peroxisome/glyoxysome]. H2O transport  peroxisomal, no gene assigned.
- H+ [cytosol] + L-Homocysteine [cytosol] <=> H+ [peroxisome/glyoxysome] + L-Homocysteine [peroxisome/glyoxysome]. Homocysteine peroxisomal transport via proton symport, no gene assigned.
- Hexacosanoyl CoA n C260CoA [cytosol] <=> Hexacosanoyl CoA n C260CoA [peroxisome/glyoxysome]. Fatty acid intracellular transport, no gene assigned.
- Ammonium [cytosol] <=> Ammonium [peroxisome/glyoxysome]. Ammonia peroxisomal transport, no gene assigned.
- H+ [cytosol] + NMN [cytosol] <=> H+ [peroxisome/glyoxysome] + NMN [peroxisome/glyoxysome]. NMN peroxisomal transport via proton symport, no gene assigned.
- H+ [cytosol] + Phosphate [cytosol] <=> H+ [peroxisome/glyoxysome] + Phosphate [peroxisome/glyoxysome]. Phosphate peroxisomal transport via proton symport, no gene assigned.
- Oxidized thioredoxin [cytosol] <=> Oxidized thioredoxin [peroxisome/glyoxysome]. Oxidized thioredoxin peroxisomal transport via diffusion, no gene assigned.
- Reduced thioredoxin [cytosol] <=> Reduced thioredoxin [peroxisome/glyoxysome]. Reduced thioredoxin peroxisomal transport via diffusion, no gene assigned.
- Tetracosanoyl CoA n C240CoA [cytosol] <=> Tetracosanoyl CoA n C240CoA [peroxisome/glyoxysome]. Fatty acid intracellular transport, no gene assigned.
- H+ [cytosol] + L-Tyrosine [cytosol] <=> H+ [peroxisome/glyoxysome] + L-Tyrosine [peroxisome/glyoxysome]. Tyrosine peroxisomal transport via proton symport, no gene assigned.
- Citrate [peroxisome/glyoxysome] + L-Malate [cytosol] <=> Citrate [cytosol] + L-Malate [peroxisome/glyoxysome]. Citratemalate antiport into peroxisome, no gene assigned.
- Citrate [cytosol] + Isocitrate [peroxisome/glyoxysome] <=> Citrate [peroxisome/glyoxysome] + Isocitrate [cytosol]. Citrateisocitrate antiport into peroxisome, no gene assigned.
- L-Malate [peroxisome/glyoxysome] + Oxaloacetate [cytosol] <=> L-Malate [cytosol] + Oxaloacetate [peroxisome/glyoxysome]. Malateoxaloacetate shuttle, no gene assigned.